One subsystem of 853.268 (emmamglass/ProbioticsAndWomensHealth), a genome-scale metabolic model of Faecalibacterium prausnitzii: 3 reactions and 8 genes.
The model file names no subsystems; reactions are grouped by the subsystem or pathway that their identifiers have in BiGG, VMH, KEGG or MetaCyc, so a group may be only a fragment of its pathway.
Gene identifiers with a prefix, such as fpa:FPR_27540, appear to be sequence matches in KEGG and can belong to other species.

1. R06099, EC 3.2.1.23
   LacCer + H2O <=> alpha-D-Galactose + Glucocerebroside  (cytosol)
   Genes: fpa:FPR_27540 or fpra:CG447_07430 or lrs:PX52LOC_03356 or tth:TT_P0220 or fpra:CG447_08550 or fpa:FPR_23930

2. Digalactosylceramide galactohydrolase, EC 3.2.1.22
   Digalactosylceramide + H2O <=> Cerebroside + beta D-Galactose  (cytosol)
   Genes: fpra:CG447_03010

3. Sulfatide sulfohydrolase, EC 3.1.6.1, 3.1.6.8
   Sulfatide + H2O <=> Sulfate + H+ + Cerebroside  (cytosol)
   Genes: vir:X953_15095

Genes: fpa:FPR_27540, fpra:CG447_07430, lrs:PX52LOC_03356, tth:TT_P0220, fpra:CG447_08550, fpa:FPR_23930, fpra:CG447_03010, vir:X953_15095

Subsystem: Sphingolipid metabolism